One subsystem of 28117.0 (lanl/friendlyNets), a genome-scale metabolic model of Alistipes putredinis: 68 reactions and 15 genes.
The model file names no subsystems; reactions are grouped by the subsystem or pathway that their identifiers have in BiGG, VMH, KEGG or MetaCyc, so a group may be only a fragment of its pathway.

- Cbl [extracellular space] + H2O [cytosol] + ATP [cytosol] => Cbl [cytosol] + ADP [cytosol] + Phosphate [cytosol] + H+ [cytosol]. Cob(1)alamin transport via ABC system (periplasm) (EC 3.6.3.33), encoded by UKI40076.1 or UKI40016.1.
- H+ [extracellular space] + chromate [cytosol] <=> chromate [extracellular space] + H+ [cytosol]. chromate transport out via proton antiport (EC 2.A.51.-.-), encoded by UKI39995.1.
- K+ [extracellular space] + H+ [extracellular space] <=> K+ [cytosol] + H+ [cytosol]. potassium irreversible transport via proton symporter (EC 2.A.37.-.-), encoded by UKI38805.1 or UKI39089.1.
- Ubiquinol-8 [cytosol] + 0.5 O2 [cytosol] + 2.5 H+ [cytosol] => Ubiquinone-8 [cytosol] + H2O [cytosol] + 2.5 H+ [extracellular space]. cytochrome oxidase bo3 (ubiquinol-8: 2.5 protons), encoded by UKI40052.1.
- Zn2+ [extracellular space] + H2O [cytosol] + ATP [cytosol] => Zn2+ [cytosol] + ADP [cytosol] + Phosphate [cytosol] + H+ [cytosol]. zinc transport via ABC system (EC 3.A.1.15.-, 7.2.2.s), encoded by UKI38802.1 or UKI39320.1.
- Na+ [extracellular space] + H+ [cytosol] <=> Na+ [cytosol] + H+ [extracellular space]. Proton sodium antiport, encoded by UKI40142.1 or UKI39056.1 or UKI39056.1.
- Co2+ [cytosol] <=> Co2+ [extracellular space]. cobalt (Co+2) transport via diffusion (extracellular to periplasm), encoded by UKI39719.1.
- 0.5 O2 [cytosol] + 2 H+ [cytosol] + Menaquinol 8 [cytosol] => H2O [cytosol] + 2 H+ [extracellular space] + Menaquinone 8 [cytosol]. cytochrome oxidase bd (menaquinol-8: 2 protons) (periplasm), encoded by UKI40052.1.
- H+ [extracellular space] + K+ [cytosol] <=> H+ [cytosol] + K+ [extracellular space]. potassium transport out via proton antiport (EC 2.A.37.-.-), encoded by UKI40108.1.
- Vitamin B12 [extracellular space] + H2O [cytosol] + ATP [cytosol] => Vitamin B12 [cytosol] + ADP [cytosol] + Phosphate [cytosol] + H+ [cytosol]. Vitamin ABC transport, encoded by UKI40076.1 or UKI40016.1.
- K+ [extracellular space] <=> K+ [cytosol]. Potassium uptake (EC 1.A.1.-.-), encoded by UKI39694.1.
- Calomide [extracellular space] + H2O [cytosol] + ATP [cytosol] => Calomide [cytosol] + ADP [cytosol] + Phosphate [cytosol] + H+ [cytosol]. Adenosylcobalamin transport via ABC system (periplasm) (EC 3.6.3.33), encoded by UKI40016.1 or UKI40076.1.
- Formate [cytosol] + Oxalate [extracellular space] <=> Formate [extracellular space] + Oxalate [cytosol]. TRANS-RXN-213.ce, encoded by UKI40058.1.
- H2O [cytosol] => H2O [extracellular space]. H2Ot5, no gene assigned.
- fe3 [extracellular space] + H2O [cytosol] + ATP [cytosol] => ADP [cytosol] + Phosphate [cytosol] + H+ [cytosol] + fe3 [cytosol]. ATP phosphohydrolase (ferric-ion-transporting) (EC 3.6.3.30, 7.2.2.e), no gene assigned.
- O2 [extracellular space] <=> O2 [cytosol]. O2 transport via diffusion, no gene assigned.
- CO2 [extracellular space] <=> CO2 [cytosol]. CO2 transporter via diffusion, no gene assigned.
- H+ [extracellular space] + Adenosine [extracellular space] => H+ [cytosol] + Adenosine [cytosol]. ADNt2r, no gene assigned.
- Ornithine [extracellular space] => Ornithine [cytosol]. ornithine transport via diffusion (extracellular to periplasm), no gene assigned.
- AMP [extracellular space] + H+ [extracellular space] => AMP [cytosol] + H+ [cytosol]. AMP transport in/out via proton symport, no gene assigned.
- CoA [extracellular space] => CoA [cytosol]. CoA transporter, no gene assigned.
- H+ [extracellular space] + Glycogen [extracellular space] => Glycogen [cytosol] + H+ [cytosol]. Glycogen transport via proton symport, no gene assigned.
- H+ [extracellular space] + Putrescine [extracellular space] => H+ [cytosol] + Putrescine [cytosol]. Transport of putrescine, extracellular, no gene assigned.
- H+ [extracellular space] + L-Threonine [extracellular space] => H+ [cytosol] + L-Threonine [cytosol]. THRt2, no gene assigned.
- L-Proline [extracellular space] + Na+ [extracellular space] => L-Proline [cytosol] + Na+ [cytosol]. Na+/Proline-L symporter, no gene assigned.
- H+ [extracellular space] + Cytidine [extracellular space] => H+ [cytosol] + Cytidine [cytosol]. Transport of cytidine, extracellular, no gene assigned.
- H2O [cytosol] + ATP [cytosol] + Cu2+ [extracellular space] => ADP [cytosol] + Phosphate [cytosol] + Cu2+ [cytosol] + H+ [cytosol]. Copper transport via ABC system, no gene assigned.
- GTP [extracellular space] => GTP [cytosol]. GTP transport via diffusion (extracellular to periplasm), no gene assigned.
- H+ [extracellular space] + L-Leucine [extracellular space] => H+ [cytosol] + L-Leucine [cytosol]. Branched chain amino acid:H+ symporter (Leucine), no gene assigned.
- H+ [extracellular space] + Thiamine phosphate [extracellular space] => H+ [cytosol] + Thiamine phosphate [cytosol]. Trimetaphosphate transport in via proton symport, no gene assigned.
- ddca [extracellular space] => ddca [cytosol]. Fatty acid (dodecanoate) transport via facilitated irreversible diffusion (extracellular to periplasm), no gene assigned.
- H+ [cytosol] + 7-8-Diaminononanoate [cytosol] => H+ [extracellular space] + 7-8-Diaminononanoate [extracellular space]. Transport of 7,8-diaminononanoate, extracellular, no gene assigned.
- S-Adenosyl-L-methionine [extracellular space] + H+ [extracellular space] => S-Adenosyl-L-methionine [cytosol] + H+ [cytosol]. S-adenosylmethionine permease SAM3, no gene assigned.
- H+ [extracellular space] + Deoxyadenosine [extracellular space] => H+ [cytosol] + Deoxyadenosine [cytosol]. Transport of deoxyadenosine, extracellular, no gene assigned.
- H+ [extracellular space] + Deoxycytidine [extracellular space] => H+ [cytosol] + Deoxycytidine [cytosol]. Transport of deoxycytidine, extracellular, no gene assigned.
- H+ [extracellular space] + L-Isoleucine [extracellular space] => H+ [cytosol] + L-Isoleucine [cytosol]. Branched chain amino acid:H+ symporter (Isoleucine), no gene assigned.
- TTP [extracellular space] => TTP [cytosol]. dTTP reversible uniport, no gene assigned.
- H2O [cytosol] + ATP [cytosol] + Spermidine [extracellular space] => ADP [cytosol] + Phosphate [cytosol] + H+ [cytosol] + Spermidine [cytosol]. spermidine transport via ABC system (EC 3.6.3.31), no gene assigned.
- L-Arginine [extracellular space] + H+ [extracellular space] => L-Arginine [cytosol] + H+ [cytosol]. ARGt2, no gene assigned.
- H+ [extracellular space] + Deoxyguanosine [extracellular space] => H+ [cytosol] + Deoxyguanosine [cytosol]. deoxyguanosine transport in via proton symport (periplasm), no gene assigned.
- H+ [extracellular space] + L-Asparagine [extracellular space] => H+ [cytosol] + L-Asparagine [cytosol]. L-asparagine transport in via proton symport, no gene assigned.
- H+ [extracellular space] + Riboflavin [extracellular space] => H+ [cytosol] + Riboflavin [cytosol]. riboflavin transport in via proton symport, no gene assigned.
- H2O [cytosol] + ATP [cytosol] + Heme [extracellular space] => ADP [cytosol] + Phosphate [cytosol] + Heme [cytosol] + H+ [cytosol]. Heme transport via ABC system, no gene assigned.
- H+ [extracellular space] + L-Histidine [extracellular space] => H+ [cytosol] + L-Histidine [cytosol]. HISt2, no gene assigned.
- L-Lysine [extracellular space] + H+ [extracellular space] => L-Lysine [cytosol] + H+ [cytosol]. L-lysine transport in via proton symport (periplasm), no gene assigned.
- L-Tryptophan [extracellular space] + H+ [extracellular space] => L-Tryptophan [cytosol] + H+ [cytosol]. L-tryptophan transport in via proton symport (EC 2.A.3.1.-), no gene assigned.
- NADP [extracellular space] => NADP [cytosol]. NADP transporter, no gene assigned.
- H+ [extracellular space] + BET [extracellular space] => H+ [cytosol] + BET [cytosol]. Glycine betaine transport via proton symport, reversible (EC 2.A.1.6.-), no gene assigned.
- H+ [extracellular space] + Myristic acid [extracellular space] => H+ [cytosol] + Myristic acid [cytosol]. Tetradecanoate transport via proton symport, no gene assigned.
- Mn2+ [extracellular space] + H+ [extracellular space] => Mn2+ [cytosol] + H+ [cytosol]. manganese transport in via proton symport (EC 2.A.55.-.-), no gene assigned.
- H+ [extracellular space] + 8-Amino-7-oxononanoate [extracellular space] => H+ [cytosol] + 8-Amino-7-oxononanoate [cytosol]. Transport of 8-amino-7-oxononanoate, extracellular, no gene assigned.
- H+ [extracellular space] + L-Tyrosine [extracellular space] => H+ [cytosol] + L-Tyrosine [cytosol]. TYRt6 (EC 2.A.3.1.-), no gene assigned.
- H2O [cytosol] + ATP [cytosol] + meso-2,6-Diaminopimelate [extracellular space] => ADP [cytosol] + Phosphate [cytosol] + H+ [cytosol] + meso-2,6-Diaminopimelate [cytosol]. M-diaminopimelic acid ABC transport (periplasm) (EC 7.4.2.-), no gene assigned.
- Ca2+ [extracellular space] + H+ [extracellular space] + Citrate [extracellular space] => Ca2+ [cytosol] + H+ [cytosol] + Citrate [cytosol]. citrate-Ca2+:H+ symporter, no gene assigned.
- H+ [extracellular space] + L-Valine [extracellular space] => H+ [cytosol] + L-Valine [cytosol]. L-valine transport in via proton symport, no gene assigned.
- H+ [extracellular space] + Folate [extracellular space] => H+ [cytosol] + Folate [cytosol]. folate transport via proton simport, no gene assigned.
- L-Phenylalanine [extracellular space] + H+ [extracellular space] => L-Phenylalanine [cytosol] + H+ [cytosol]. PHEt6 (EC 2.A.3.1.-), no gene assigned.
- 1,2-Diacyl-sn-glycerol dioctadecanoyl [extracellular space] => 1,2-Diacyl-sn-glycerol dioctadecanoyl [cytosol]. 1,2 diacylglycerol transport via flipping (periplasm to cytoplasm, n-C18:0), no gene assigned.
- H2O [cytosol] + ATP [cytosol] + GSH [extracellular space] => ADP [cytosol] + Phosphate [cytosol] + GSH [cytosol] + H+ [cytosol]. Reduced glutathione via ABC system (periplasm) (EC 7.4.2.i), no gene assigned.
- H2O [cytosol] + ATP [cytosol] + Ciliatine [extracellular space] => ADP [cytosol] + Phosphate [cytosol] + H+ [cytosol] + Ciliatine [cytosol]. 2-Aminoethylphosphonate transport via ABC system, no gene assigned.
- H2O [cytosol] + ATP [cytosol] + Ala-Ala [extracellular space] => ADP [cytosol] + Phosphate [cytosol] + H+ [cytosol] + Ala-Ala [cytosol]. D-alanyl-D-alanine (DalaDala) transport via ABC system (periplasm) (EC 3.6.3.23), no gene assigned.
- H+ [cytosol] + fe3 [extracellular space] => H+ [extracellular space] + fe3 [cytosol]. TRANS-RXNBWI-115525, no gene assigned.
- H+ [extracellular space] + Fe2+ [extracellular space] => H+ [cytosol] + Fe2+ [cytosol]. Transport of Fe2+, no gene assigned.
- Succinate [extracellular space] + 2 H+ [extracellular space] => Succinate [cytosol] + 2 H+ [cytosol]. succinate transport via proton symport (2 H), no gene assigned.
- Cl- [cytosol] <=> Cl- [extracellular space]. chloride (Cl-1) transport via diffusion (extracellular to periplasm), encoded by UKI39722.1 or UKI39722.1.
- H+ [cytosol] + 2 Cl- [extracellular space] => H+ [extracellular space] + 2 Cl- [cytosol]. Chloride/proton antiport, no gene assigned.
- Mg [cytosol] <=> Mg [extracellular space]. magnesium transport in/out via permease (no H+) (EC 1.A.35.-.-), encoded by UKI39719.1.
- H2O [cytosol] + ATP [cytosol] + Mg [extracellular space] => ADP [cytosol] + Phosphate [cytosol] + H+ [cytosol] + Mg [cytosol]. Mg2+-importing ATPase (EC 3.6.3.2, 7.2.2.m), no gene assigned.

Genes: UKI40076.1, UKI40016.1, UKI39995.1, UKI38805.1, UKI39089.1, UKI40052.1, UKI38802.1, UKI39320.1, UKI40142.1, UKI39056.1, UKI39719.1, UKI39722.1, UKI40108.1, UKI39694.1, UKI40058.1

Subsystem: Transport